halo_metacycmodel_60 (Halo-GEM): lipid IVA biosynthesis
Organism: an organism that the file does not name
6 reactions and 6 genes.

1. UDP-N-acetylglucosamine acyltransferase, EC 2.3.1.129
   HMA + UDP-N-acetyl-alpha-D-glucosamine -> Acyl carrier protein + UDP-3-O-[(3R)-3-hydroxymyristoyl]-N-acetyl-alpha-D-glucosamine  (system)
   Genes: g2472

2. UDP-3-O-acyl-N-acetylglucosamine deacetylase, EC 3.5.1.108
   UDP-3-O-[(3R)-3-hydroxymyristoyl]-N-acetyl-alpha-D-glucosamine + H2O -> acetate + UDP-3-O-(3-hydroxymyristoyl)-alpha-D-glucosamine  (system)
   Genes: g0349

3. UDP-3-O-(3-hydroxymyristoyl)glucosamine N-acyltransferase, EC 2.3.1.191
   HMA + UDP-3-O-(3-hydroxymyristoyl)-alpha-D-glucosamine -> Acyl carrier protein + UDP-2-N,3-O-bis[(3R)-3-hydroxytetradecanoyl]-alpha-D-glucosamine + H+  (system)
   Genes: g2470

4. UDP-2,3-diacylglucosamine diphosphatase, EC 3.6.1.54
   UDP-2-N,3-O-bis[(3R)-3-hydroxytetradecanoyl]-alpha-D-glucosamine + H2O -> lipid X + 2 H+ + UMP  (system)
   Genes: g3747

5. lipid A disaccharide synthase, EC 2.4.1.182
   lipid X + UDP-2-N,3-O-bis[(3R)-3-hydroxytetradecanoyl]-alpha-D-glucosamine -> lipid A disaccharide (E. coli) + H+ + UDP  (system)
   Genes: g2473

6. tetraacyldisaccharide 4'-kinase, EC 2.7.1.130
   ATP + lipid A disaccharide (E. coli) -> ADP + lipid IVA + H+  (system)
   Genes: g0336